One subsystem of 1263008.0 (lanl/friendlyNets), a genome-scale metabolic model of Firmicutes bacterium CAG:194: 12 reactions and 5 genes.
The model file names no subsystems; reactions are grouped by the subsystem or pathway that their identifiers have in BiGG, VMH, KEGG or MetaCyc, so a group may be only a fragment of its pathway.

reaction | equation | compartment | EC | gene rule | PMID
L-Tyrosine:2-oxoglutarate aminotransferase | 2-Oxoglutarate + L-Tyrosine <=> L-Glutamate + p-hydroxyphenylpyruvate | cytosol | 2.6.1.1, 2.6.1.5, 2.6.1.57 | CCZ29537.1 or CCZ29537.1 or CCZ27967.1 or CCZ27666.1 or CCZ28830.1 or CCZ27741.1 or CCZ29537.1 | -
chorismate pyruvate-lyase (4-hydroxybenzoate-forming) | Chorismate => 4-Hydroxybenzoate + Pyruvate | cytosol | 4.1.3.40 | - | -
all-trans-octaprenyl-diphosphate:4-hydroxybenzoate 3-octaprenyltransferase | 4-Hydroxybenzoate + Farnesylfarnesylgeraniol => 3-Octaprenyl-4-hydroxybenzoate + PPi + H+ | cytosol | 2.5.1.-, 2.5.1.39 | - | -
Chorismate hydroxymutase | Chorismate => Isochorismate | cytosol | 5.4.4.2, 5.4.99.6 | - | -
2-succinyl-5-enolpyruvyl-6-hydroxy-3-cyclohexene-1-carboxylate synthase | Isochorismate + 2-Oxoglutarate + H+ => CO2 + 2-Succinyl-5-enolpyruvyl-6-hydroxy-3-cyclohexene-1-carboxylate | cytosol | 2.2.1.9 | - | -
2-succinyl-6-hydroxy-2,4-cyclohexadiene-1-carboxylate synthase | 2-Succinyl-5-enolpyruvyl-6-hydroxy-3-cyclohexene-1-carboxylate => SHCHC + Pyruvate | cytosol | 4.2.99.20 | - | -
(1R,6R)-6-hydroxy-2-succinylcyclohexa-2,4-diene-1-carboxylate hydrolyase (2-succinylbenzoate-forming) | SHCHC => H2O + Succinylbenzoate | cytosol | 4.2.1.113 | - | -
O-Succinylbenzoate:CoA ligase (AMP-forming) | Succinylbenzoate + ATP + CoA => PPi + AMP + H+ + Succinylbenzoyl-CoA | cytosol | 6.2.1.26 | - | -
rxn03396 | 2-Octaprenyl-6-methoxyphenol + NADPH + O2 => H2O + NADP + H+ + 2-Octaprenyl-6-methoxy-1,4-benzoquinone | cytosol | 1.14.13.- | - | -
rxn03397_c0 | 2-Octaprenyl-6-methoxy-1,4-benzoquinone + S-Adenosyl-L-methionine => 2-Octaprenyl-3-methyl-6-methoxy-1,4-benzoquinone + S-Adenosyl-homocysteine + H+ | cytosol | 2.1.1.201 | - | -
2-Octaprenyl-3-methyl-6-methoxy-1,4-benzoquinone ,NADPH2:oxygen oxidoreductase | O2 + NADPH + H+ + 2-Octaprenyl-3-methyl-6-methoxy-1,4-benzoquinone => H2O + NADP + 2-Octaprenyl-3-methyl-5-hydroxy-6-methoxy-1,4-benzoquinone | cytosol | 1.14.13.- | - | -
3-demethylubiquinone-9 3-o-methyltransferase | 2-Octaprenyl-3-methyl-5-hydroxy-6-methoxy-1,4-benzoquinone + S-Adenosyl-L-methionine => S-Adenosyl-homocysteine + H+ + Ubiquinone-8 | cytosol | 2.1.1.64 | - | -

Genes: CCZ29537.1, CCZ27967.1, CCZ27666.1, CCZ28830.1, CCZ27741.1

Subsystem: Ubiquinone and other terpenoid-quinone biosynthesis